A KEGG organism pathway
Organism: Aquimarina sp. TRL1 (Prokaryotes > Bacteria > Bacteroidota > Aquimarina)
The steps and any description are KEGG's general ones. This genome's genes are matched to them by orthology.
Only part of this genome's gene assignments is listed here.

[Reactions]
Selenate => Adenylyl selenate. ATP + Selenate <=> Diphosphate + Adenylyl selenate (R04929, EC 2.7.7.4). Catalysed by sulfate adenylyltransferase subunit 2: cysD (HN014_10255).

Name of this pathway: Selenocompound metabolism - Aquimarina sp. TRL1
KEGG pathway aqr00450
Class: Metabolism > Metabolism of other amino acids
